Path2Models BMID000000140579: Reactions with no subsystem (part 2 of 6)
Organism: Acidiphilium multivorum (strain DSM 11245 / JCM 8867 / AIU301)
841 reactions and 737 genes.

reaction | equation | compartment | EC | gene rule | PMID
MNXR8926_i: Secondary_alcohol:NAD+ oxidoreductase | H(+) + NADH(2-) + ketone ⇌ a secondary alcohol + NAD(+) | intracellular | 1.1.1.1, 1.1.1.- | MetaCyc_GI8V_3178_MONOMER or MetaCyc_GI8V_3181_MONOMER or MetaCyc_GI8V_3376_MONOMER or MetaCyc_GI8V_1085_MONOMER or MetaCyc_GI8V_3017_MONOMER or MetaCyc_GI8V_3388_MONOMER | -
MNXR62610_i | H(+) + NADH(2-) + 3-oxodecanoyl-CoA ⇌ (S)-3-hydroxydecanoyl-CoA + NAD(+) | intracellular | 1.1.1.35 | MetaCyc_GI8V_6_MONOMER | -
RXN-13773 | L-gluconate: C6H11O7 + NAD(+) ⇌ 5-dehydro-L-gluconate: C6H9O7 + NADH(2-) + H(+) | intracellular | - | - | -
MNXR61624_i | CoA + 4-methyl-2-oxopentanoate + NAD(+) ⇌ NADH(2-) + CO(2) + isovaleryl-CoA | intracellular | 1.2.1.- | MetaCyc_GI8V_1691_MONOMER | -
MNXR63858_i | an oxidized electron-transfer flavoprotein + isovaleryl-CoA ⇌ a reduced electron-transfer flavoprotein + 3-methylcrotonyl-CoA | intracellular | 1.3.8.4 | MetaCyc_GI8V_2476_MONOMER | -
MNXR63112_i | an oxidized electron-transfer flavoprotein + decanoyl-CoA ⇌ a reduced electron-transfer flavoprotein + trans-dec-2-enoyl-CoA | intracellular | 1.3.8.7 | MetaCyc_GI8V_7_MONOMER or MetaCyc_GI8V_284_MONOMER or MetaCyc_GI8V_285_MONOMER or MetaCyc_GI8V_869_MONOMER or MetaCyc_GI8V_1266_MONOMER or MetaCyc_GI8V_1320_MONOMER or MetaCyc_GI8V_1626_MONOMER or MetaCyc_GI8V_1644_MONOMER or MetaCyc_GI8V_2397_MONOMER | -
MNXR62459_i | an oxidized electron-transfer flavoprotein + a medium-chain 2,3,4-saturated fatty acyl CoA ⇌ a reduced electron-transfer flavoprotein + a medium-chain trans-2,3-dehydroacyl-CoA | intracellular | 1.3.8.7 | MetaCyc_GI8V_7_MONOMER or MetaCyc_GI8V_284_MONOMER or MetaCyc_GI8V_285_MONOMER or MetaCyc_GI8V_869_MONOMER or MetaCyc_GI8V_1266_MONOMER or MetaCyc_GI8V_1320_MONOMER or MetaCyc_GI8V_1626_MONOMER or MetaCyc_GI8V_1644_MONOMER or MetaCyc_GI8V_2397_MONOMER | -
MNXR61857_i | an oxidized electron-transfer flavoprotein + a 2,3,4-saturated fatty acyl CoA ⇌ a reduced electron-transfer flavoprotein + a trans-2-enoyl-CoA | intracellular | 1.3.8.- | MetaCyc_GI8V_7_MONOMER or MetaCyc_GI8V_284_MONOMER or MetaCyc_GI8V_285_MONOMER or MetaCyc_GI8V_869_MONOMER or MetaCyc_GI8V_1266_MONOMER or MetaCyc_GI8V_1320_MONOMER or MetaCyc_GI8V_1626_MONOMER or MetaCyc_GI8V_1644_MONOMER or MetaCyc_GI8V_2397_MONOMER | -
MNXR61470_i | a reduced electron-transfer flavoprotein + L-glutamine residue ⇌ an ubiquinol + an oxidized electron-transfer flavoprotein | intracellular | 1.5.5.1 | MetaCyc_GI8V_844_MONOMER | -
MNXR61449_i | 2 a reduced c-type cytochrome + L-glutamine residue ⇌ an ubiquinol + 2 ferricytochrome c | intracellular | 1.10.2.2 | - | -
MNXR64189_i | succinate(2-) + L-glutamine residue ⇌ an ubiquinol + fumarate(2-) | intracellular | 1.3.5.1 | MetaCyc_GI8V_2158_MONOMER | -
MNXR63907_i | 8 H(+) + 2 H2O + 2 L-glutamine residue ⇌ 8 H(+) + 2 an ubiquinol + dioxygen | intracellular | 1.10.3.10 | MetaCyc_GI8V_805_MONOMER or MetaCyc_GI8V_806_MONOMER or MetaCyc_GI8V_807_MONOMER | -
MNXR63912_i | H(+) + NADH(2-) + L-glutamine residue ⇌ an ubiquinol + NAD(+) | intracellular | 1.6.5.3, 1.6.5.9 | MetaCyc_GI8V_199_MONOMER or MetaCyc_GI8V_688_MONOMER or MetaCyc_GI8V_689_MONOMER or MetaCyc_GI8V_690_MONOMER or MetaCyc_GI8V_691_MONOMER or MetaCyc_GI8V_1193_MONOMER or MetaCyc_GI8V_1250_MONOMER or MetaCyc_GI8V_1464_MONOMER or MetaCyc_GI8V_1465_MONOMER or MetaCyc_GI8V_1467_MONOMER or MetaCyc_GI8V_1468_MONOMER or MetaCyc_GI8V_1469_MONOMER or MetaCyc_GI8V_1737_MONOMER or MetaCyc_GI8V_1850_MONOMER | -
MNXR62045_i | 5 H(+) + NADH(2-) + L-glutamine residue ⇌ 4 H(+) + an ubiquinol + NAD(+) | intracellular | 1.6.5.3 | MetaCyc_GI8V_199_MONOMER or MetaCyc_GI8V_688_MONOMER or MetaCyc_GI8V_689_MONOMER or MetaCyc_GI8V_690_MONOMER or MetaCyc_GI8V_691_MONOMER or MetaCyc_GI8V_1193_MONOMER or MetaCyc_GI8V_1250_MONOMER or MetaCyc_GI8V_1464_MONOMER or MetaCyc_GI8V_1465_MONOMER or MetaCyc_GI8V_1467_MONOMER or MetaCyc_GI8V_1468_MONOMER or MetaCyc_GI8V_1469_MONOMER or MetaCyc_GI8V_1737_MONOMER or MetaCyc_GI8V_1850_MONOMER | -
MNXR63940_i | nitrite + H2O + L-glutamine residue ⇌ an ubiquinol + nitrate | intracellular | 1.7.99.4 | MetaCyc_GI8V_1652_MONOMER or MetaCyc_GI8V_1653_MONOMER or MetaCyc_GI8V_1654_MONOMER or MetaCyc_GI8V_1655_MONOMER | -
MNXR62271_i | ethanol + L-glutamine residue ⇌ an ubiquinol + acetaldehyde | intracellular | 1.1.5.5 | MetaCyc_GI8V_3178_MONOMER or MetaCyc_GI8V_3181_MONOMER or MetaCyc_GI8V_3376_MONOMER | -
MNXR21696_i | H(+) + an ubiquinol + S-adenosyl-L-homocysteine ⇌ S-adenosyl-L-methionine + a demethylated ubiquinol | intracellular | 2.1.1.64 | MetaCyc_GI8V_892_MONOMER | -
MNXR57541_i | H(+) + S-adenosyl-L-homocysteine + N1-methylguanine9 in tRNA ⇌ guanine9 in tRNA + S-adenosyl-L-methionine | intracellular | 2.1.1.221 | MetaCyc_GI8V_2436_MONOMER | -
MNXR57577_i | 3 H(+) + 5'-deoxyadenosine + formate + L-methionine zwitterion + 4-amino-2-methyl-5-phosphonatomethylpyrimidine(2-) + carbon monoxide ⇌ S-adenosyl-L-methionine + 5-amino-1-(5-phosphonato-D-ribosyl)imidazol-3-ium | intracellular | 4.1.99.17 | MetaCyc_GI8V_934_MONOMER | -
MNXR57540_i | H(+) + S-adenosyl-L-homocysteine + N1-methylguanine37 in tRNA ⇌ guanine37 in tRNA + S-adenosyl-L-methionine | intracellular | 2.1.1.228 | MetaCyc_GI8V_2436_MONOMER | -
MNXR20781_i | S-adenosyl-L-methionine + an inactive ribonucleoside triphosphate reductase ⇌ an active ribonucleoside triphosphate reductase + 5'-deoxyadenosine + L-methionine zwitterion | intracellular | 1.97.1.- | MetaCyc_GI8V_3890_MONOMER | -
MNXR49860_i | H(+) + S-adenosyl-L-homocysteine + 5'-deoxyadenosine + L-methionine zwitterion + an unsulfurated sulfur acceptor + 2-methylthio-N-6-isopentyl adenosine-37 tRNA ⇌ 2 S-adenosyl-L-methionine + N-6-isopentyl adenosine-37 tRNA + S-sulfanyl-[acceptor] | intracellular | 2.8.1.- | MetaCyc_GI8V_1421_MONOMER | -
MNXR49618_i | an L-cysteine desulfurase + S-sulfanyl-[acceptor] ⇌ an [L-cysteine desulfurase]-S-sulfanyl-L-cysteine + a sulfur acceptor | intracellular | - | MetaCyc_GI8V_1842_MONOMER or MetaCyc_GI8V_2563_MONOMER | -
MNXR22178_i | a carboxy-adenylated small subunit of molybdopterin synthase + an [L-cysteine desulfurase]-S-sulfanyl-L-cysteine ⇌ a thiocarboxylated small subunit of molybdopterin synthase + AMP + an L-cysteine desulfurase | intracellular | 2.8.1.11 | - | -
MNXR63500_i | 2 a small subunit of molybdopterin synthase + molybdopterin(3-) ⇌ 2 a thiocarboxylated small subunit of molybdopterin synthase + precursor Z + H2O | intracellular | 2.8.1.12 | MetaCyc_GI8V_2106_MONOMER | -
MNXR9544_i | diphosphate(3-) + precursor Z ⇌ GTP | intracellular | 4.1.99.18 | MetaCyc_GI8V_1676_MONOMER | -
MNXR24160_i | L-cysteine zwitterion + an L-cysteine desulfurase ⇌ L-alanine zwitterion + an [L-cysteine desulfurase]-S-sulfanyl-L-cysteine | intracellular | 2.8.1.7 | MetaCyc_GI8V_1842_MONOMER or MetaCyc_GI8V_2563_MONOMER | -
MNXR22265_i | AMP + an L-cysteine desulfurase + a thiocarboxy-adenylated-[ThiS-Protein] ⇌ an [L-cysteine desulfurase]-S-sulfanyl-L-cysteine + a carboxy-adenylated-[ThiS sulfur-carrier protein] | intracellular | - | - | -
MNXR24017_i | diphosphate(3-) + a carboxy-adenylated-[ThiS sulfur-carrier protein] ⇌ a ThiS sulfur-carrier protein + ATP | intracellular | 2.7.7.73 | - | -
MNXR24802_i | 2-iminoacetate + 1-deoxy-D-xylulose 5-phosphate(2-) + a thiocarboxy-adenylated-[ThiS-Protein] ⇌ a ThiS sulfur-carrier protein + 2 H2O + (R,Z)- 2-(2-carboxy-4-methylthiazol-5(2H)-ylidene)ethyl phosphate | intracellular | 2.8.1.10 | - | -
MNXR62641_i | 2 H(+) + 2-Methyl-4-amino-5-hydroxymethylpyrimidine diphosphate + (R,Z)- 2-(2-carboxy-4-methylthiazol-5(2H)-ylidene)ethyl phosphate ⇌ diphosphate(3-) + CO(2) + thiamine(1+) monophosphate(2-) | intracellular | 2.5.1.3 | MetaCyc_GI8V_481_MONOMER or MetaCyc_GI8V_2336_MONOMER | -
MNXR61836_i | H(+) + glycine + succinyl-CoA ⇌ CoA + CO(2) + 5-aminolevulinate | intracellular | 2.3.1.37 | MetaCyc_GI8V_70_MONOMER or MetaCyc_GI8V_1938_MONOMER | -
MNXR37882_i | CO(2) + a 3-oxo-decanoyl-[acp] + holo-[acyl-carrier protein] ⇌ an octanoyl-[acp] + a malonyl-[acp] | intracellular | 2.3.1.41 | - | -
MNXR62757_i | holo-[acyl-carrier protein] + a [glycine-cleavage complex H protein] N6-octanoyl-L-lysine ⇌ an octanoyl-[acp] + glycine cleavage system lipoyl carrier | intracellular | 2.3.1.181 | MetaCyc_GI8V_2582_MONOMER | -
MNXR23950_i | H(+) + NADH(2-) + a trans oct-2-enoyl-[acp] ⇌ an octanoyl-[acp] + NAD(+) | intracellular | 1.3.1.9 | MetaCyc_GI8V_1098_MONOMER or MetaCyc_GI8V_3429_MONOMER | -
MNXR62629_i | H(+) + NADH(2-) + 3-oxohexanoyl-CoA ⇌ (S)-3-hydroxyhexanoyl-CoA + NAD(+) | intracellular | 1.1.1.35 | MetaCyc_GI8V_6_MONOMER | -
RXN-13771 | L-glucose + NAD(+) ⇌ L-glucono-1,5-lactone: C6H10O6 + NADH(2-) + H(+) | intracellular | - | - | -
MNXR21331_i | H(+) + NADH(2-) + 4-hydroxybenzoyl-acetyl-CoA ⇌ 3-(4-hydroxyphenyl)-3-hydroxy-propionyl-CoA + NAD(+) | intracellular | 1.1.1.35 | MetaCyc_GI8V_6_MONOMER | -
MNXR21330_i | H2O + 4-coumaroyl-CoA ⇌ 3-(4-hydroxyphenyl)-3-hydroxy-propionyl-CoA | intracellular | 4.2.1.17 | MetaCyc_GI8V_467_MONOMER or MetaCyc_GI8V_1216_MONOMER or MetaCyc_GI8V_1518_MONOMER or MetaCyc_GI8V_1583_MONOMER or MetaCyc_GI8V_1788_MONOMER or MetaCyc_GI8V_2955_MONOMER or MetaCyc_GI8V_3134_MONOMER or MetaCyc_GI8V_3742_MONOMER | -
MNXR21032_i | H(+) + NADH(2-) + (5-hydroxyindol-3-yl)acetaldehyde ⇌ NAD(+) + 5-hydroxytryptophol | intracellular | 1.1.1.1 | MetaCyc_GI8V_3178_MONOMER or MetaCyc_GI8V_3181_MONOMER or MetaCyc_GI8V_3376_MONOMER or MetaCyc_GI8V_1085_MONOMER or MetaCyc_GI8V_3017_MONOMER or MetaCyc_GI8V_3388_MONOMER | -
MNXR61938_i | DNA + NAD(+) + (deoxynucleotides)(m) ⇌ AMP + beta-nicotinamide D-ribonucleotide + (deoxynucleotides)(m) | intracellular | 6.5.1.2 | MetaCyc_GI8V_1681_MONOMER or MetaCyc_GI8V_1130_MONOMER | -
MNXR61937_i | diphosphate(3-) + AMP + deoxyribonucleotide ⇌ deoxyribonucleotide + ATP + (deoxynucleotides)(m) | intracellular | 6.5.1.1 | MetaCyc_GI8V_1681_MONOMER | -
MNXR16261_i: 3-Methylbutanol:NAD(P) oxidoreductase | H(+) + NADH(2-) + 3-methylbutanal ⇌ isoamylol + NAD(+) | intracellular | 1.1.1.1, 1.1.1.265 | MetaCyc_GI8V_3178_MONOMER or MetaCyc_GI8V_3181_MONOMER or MetaCyc_GI8V_3376_MONOMER or MetaCyc_GI8V_1085_MONOMER or MetaCyc_GI8V_3017_MONOMER or MetaCyc_GI8V_3388_MONOMER | -
MNXR62675_i | H(+) + NADH(2-) + propanoyl-CoA ⇌ CoA + NAD(+) + propanal | intracellular | 1.2.1.- | - | -
MNXR21918_i | H(+) + NADH(2-) + 5-dehydro-D-gluconate ⇌ L-idonate + NAD(+) | intracellular | 1.1.1.264, 1.1.1.n8 | MetaCyc_GI8V_1661_MONOMER | -
MNXR6719_i | H(+) + NADPH + 5-dehydro-D-gluconate ⇌ L-idonate + NADP(+) | intracellular | 1.1.1.128, 1.1.1.264 | MetaCyc_GI8V_1661_MONOMER | -
MNXR7114_i: aldehyde:NADP+ oxidoreductase | H2O + aldehyde + NADP(+) ⇌ 2 H(+) + NADPH + fatty acid anion | intracellular | 1.2.1.4, 1.2.1.5 | MetaCyc_GI8V_3751_MONOMER or MetaCyc_GI8V_226_MONOMER or MetaCyc_GI8V_1314_MONOMER or MetaCyc_GI8V_1817_MONOMER or MetaCyc_GI8V_2245_MONOMER or MetaCyc_GI8V_2765_MONOMER or MetaCyc_GI8V_2766_MONOMER | -
MNXR59173_i: Carboxylic-ester hydrolase | H(+) + fatty acid anion + a primary alcohol ⇌ carboxylic ester + H2O | intracellular | 3.1.1.1 | MetaCyc_GI8V_2_MONOMER | -
MNXR35946_i: Monocarboxylic acid amide amidohydrolase | H2O + monocarboxylic acid amide ⇌ H(+) + NH4(+) + fatty acid anion | intracellular | 3.5.1.4 | MetaCyc_GI8V_274_MONOMER or MetaCyc_GI8V_1273_MONOMER or MetaCyc_GI8V_1475_MONOMER or MetaCyc_GI8V_1492_MONOMER or MetaCyc_GI8V_2700_MONOMER or MetaCyc_GI8V_2778_MONOMER or MetaCyc_GI8V_3154_MONOMER or MetaCyc_GI8V_3328_MONOMER | -
MNXR6741_i: Acyl phosphate phosphohydrolase | H(+) + fatty acid anion + phosphate ⇌ acyl monophosphate + H2O | intracellular | 3.6.1.7 | MetaCyc_GI8V_3059_MONOMER | -
MNXR1428_i: 2,3-diaminopropanoate ammonia-lyase (adding water; pyruvate-forming) | H(+) + 3-amino-L-alanine + H2O ⇌ 2 NH4(+) + pyruvate | intracellular | 4.3.1.15 | MetaCyc_GI8V_354_MONOMER | -
RXN-14033 | alpha-aminobutyric acid + H2O ⇌ 2-oxobutanoate + NH4(+) + 2 H(+) | intracellular | - | MetaCyc_GI8V_2353_MONOMER | -
MNXR61996_i | formate + propanoyl-CoA ⇌ CoA + 2-oxobutanoate | intracellular | 2.3.1.- | - | -
MNXR20390_i | a [glycine-cleavage complex H protein] N6-aminomethyldihydrolipoyl-L-lysine + (6S)-5,6,7,8-tetrahydrofolate ⇌ a [glycine-cleavage complex H protein] N6-dihydrolipoyl-L-lysine + NH4(+) + (6R)-5,10-methylenetetrahydrofolate | intracellular | 2.1.2.10 | MetaCyc_GI8V_76_MONOMER or MetaCyc_GI8V_294_MONOMER | -
MNXR23378_i | H(+) + NADH(2-) + a [glycine-cleavage complex H protein] N6-lipoyl-L-lysine ⇌ a [glycine-cleavage complex H protein] N6-dihydrolipoyl-L-lysine + NAD(+) | intracellular | 1.8.1.4 | - | -
RXN66-479 | phytenal: C20H38O + NAD(+) + H2O ⇌ phytenate: C20H37O2 + NADH(2-) + 2 H(+) | intracellular | - | - | -
MNXR22345_i | H(+) + NADH(2-) + 3-[(3aS,4S,5R,7aS)-5-hydroxy-7a-methyl-1-oxo-octahydro-1H-inden-4-yl]-3-oxopropanoyl-CoA ⇌ NAD(+) + 3-[(3aS,4S,5R,7aS)-5-hydroxy-7a-methyl-1-oxo-octahydro-1H-inden-4-yl]-3-hydroxypropanoyl-CoA | intracellular | 1.1.1.35 | MetaCyc_GI8V_6_MONOMER | -
MNXR22344_i | H2O + (2E)-3-[(3aS,4S,5R,7aS)-5-hydroxy-7a-methyl-1-oxo-octahydro-1H-inden-4-yl]prop-2-enoyl-CoA ⇌ 3-[(3aS,4S,5R,7aS)-5-hydroxy-7a-methyl-1-oxo-octahydro-1H-inden-4-yl]-3-hydroxypropanoyl-CoA | intracellular | 4.2.1.- | - | -
MNXR64148_i | H2O + fatty aldehyde + NAD(+) ⇌ 2 H(+) + NADH(2-) + a straight chain 2,3,4-saturated fatty acid | intracellular | 1.2.1.- | - | -
MNXR64149_i | diphosphate(3-) + AMP + a straight chain 2,3,4-saturated fatty acyl CoA ⇌ CoA + ATP + a straight chain 2,3,4-saturated fatty acid | intracellular | 6.2.1.- | MetaCyc_GI8V_717_MONOMER or MetaCyc_GI8V_719_MONOMER or MetaCyc_GI8V_1217_MONOMER or MetaCyc_GI8V_1263_MONOMER or MetaCyc_GI8V_1270_MONOMER or MetaCyc_GI8V_1495_MONOMER or MetaCyc_GI8V_2735_MONOMER or MetaCyc_GI8V_2828_MONOMER | -
MNXR55548_i: Dihydrolipoamide:NAD+ oxidoreductase | H(+) + NADH(2-) + lipoamide ⇌ (R)-dihydrolipoamide + NAD(+) | intracellular | 1.8.1.4 | MetaCyc_GI8V_1691_MONOMER or MetaCyc_GI8V_3215_MONOMER | -
MNXR55828_i | (R)-dihydrolipoamide + acetyl-CoA(4-) ⇌ CoA + S-acetyldihydrolipoamide | intracellular | 2.3.1.12 | MetaCyc_GI8V_3213_MONOMER | -
MNXR22918_i | H(+) + NADH(2-) + an [apo BCAA dehydrogenase E2 protein] N6-lipoyl-L-lysine ⇌ an [apo BCAA dehydrogenase E2 protein] N6-dihydrolipoyl-L-lysine + NAD(+) | intracellular | 1.8.1.4 | MetaCyc_GI8V_1691_MONOMER or MetaCyc_GI8V_3215_MONOMER | -
MNXR37192_i | 2-methylbutanoyl-CoA + an [apo BCAA dehydrogenase E2 protein] N6-dihydrolipoyl-L-lysine ⇌ [lipoamide acyltransferase] N6-S-[2-methylbutanoyl]dihydrolipoyl-L-lysine + CoA | intracellular | 2.3.1.168 | - | -
MNXR20554_i | (S)-3-methyl-2-oxovalerate + an [apo BCAA dehydrogenase E2 protein] N6-lipoyl-L-lysine ⇌ [lipoamide acyltransferase] N6-S-[2-methylbutanoyl]dihydrolipoyl-L-lysine + CO(2) | intracellular | 1.2.4.4 | - | -
MNXR62388_i | a 3-oxo-glutaryl-[acp] methyl ester + CoA + CO(2) ⇌ a malonyl-[acp] + malonyl-CoA methyl ester | intracellular | 2.3.1.180 | MetaCyc_GI8V_302_MONOMER | -
MNXR62017_i | H(+) + holo-[acyl-carrier protein] + malonyl-CoA ⇌ CoA + a malonyl-[acp] | intracellular | 2.3.1.39 | MetaCyc_GI8V_1593_MONOMER | -
MNXR37881_i | CO(2) + a 3-oxo-octanoyl-[acp] + holo-[acyl-carrier protein] ⇌ a malonyl-[acp] + a hexanoyl-[acp] | intracellular | 2.3.1.41 | - | -
MNXR37880_i | CO(2) + a 3-oxo-hexanoyl-[acp] + holo-[acyl-carrier protein] ⇌ a butyryl-[acp] + a malonyl-[acp] | intracellular | 2.3.1.41 | - | -
MNXR23948_i | H(+) + NADH(2-) + a crotonyl-[acp] ⇌ a butyryl-[acp] + NAD(+) | intracellular | 1.3.1.9 | MetaCyc_GI8V_1098_MONOMER or MetaCyc_GI8V_3429_MONOMER | -
MNXR22324_i | H(+) + NADH(2-) + 3,22-dioxochol-4-en-24-oyl-CoA ⇌ NAD(+) + 22-hydroxy-3-oxochol-4-en-24-oyl-CoA | intracellular | 1.1.1.35 | MetaCyc_GI8V_6_MONOMER | -
MNXR22914_i | H(+) + NADH(2-) + 3-methylthiopropanal ⇌ 3-methylthiopropanol + NAD(+) | intracellular | 1.1.1.1 | MetaCyc_GI8V_3178_MONOMER or MetaCyc_GI8V_3181_MONOMER or MetaCyc_GI8V_3376_MONOMER or MetaCyc_GI8V_1085_MONOMER or MetaCyc_GI8V_3017_MONOMER or MetaCyc_GI8V_3388_MONOMER | -
MNXR22917_i | H(+) + NADH(2-) + a [2-oxoglutarate dehydrogenase E2 protein] N6-lipoyl-L-lysine ⇌ a [2-oxoglutarate dehydrogenase E2 protein] N6-dihydrolipoyl-L-lysine + NAD(+) | intracellular | 1.8.1.4 | MetaCyc_GI8V_1691_MONOMER or MetaCyc_GI8V_3215_MONOMER | -
MNXR63852_i | H(+) + a [2-oxoglutarate dehydrogenase E2 protein] N6-dihydrolipoyl-L-lysine + succinyl-CoA ⇌ CoA + a [2-oxoglutarate dehydrogenase E2 protein] N6-S-succinyldihydrolipoyl-L-lysine | intracellular | 2.3.1.61 | MetaCyc_GI8V_1692_MONOMER | -
MNXR19607_i | 2 H(+) + a [2-oxoglutarate dehydrogenase E2 protein] N6-lipoyl-L-lysine + 2-oxoglutarate ⇌ a [2-oxoglutarate dehydrogenase E2 protein] N6-S-succinyldihydrolipoyl-L-lysine + CO(2) | intracellular | 1.2.4.2 | MetaCyc_GI8V_3023_MONOMER or MetaCyc_GI8V_1693_MONOMER | -
MNXR64010_i | a cis,cis-delta11,29-C48:2-[acp] + a malonyl-[acp] ⇌ a cis,cis-delta13,31-3-oxo-C50:2-[acp] + CO(2) + holo-[acyl-carrier protein] | intracellular | 2.3.1.179 | MetaCyc_GI8V_1596_MONOMER | -
MNXR64011_i | H(+) + a cis,cis-delta13,31-3-oxo-C50:2-[acp] + NADPH ⇌ a cis,cis-delta13,31-3-hydroxy C50:2-[acp] + NADP(+) | intracellular | 1.1.1.100 | MetaCyc_GI8V_1594_MONOMER or MetaCyc_GI8V_2137_MONOMER | -
MNXR21508_i | H(+) + an enoylglutaryl-[acp] methyl ester + NADPH ⇌ a glutaryl-[acp] methyl ester + NADP(+) | intracellular | 1.3.1.10 | - | -
MNXR37413_i | a 3-oxo-pimelyl-[acp] methyl ester + CO(2) + holo-[acyl-carrier protein] ⇌ a glutaryl-[acp] methyl ester + a malonyl-[acp] | intracellular | 2.3.1.41 | - | -
MNXR64076_i | a cis,cis-delta15,27-C46:2-[acp] + a malonyl-[acp] ⇌ a cis,cis-delta17,29-3-oxo-C48:2-[acp] + CO(2) + holo-[acyl-carrier protein] | intracellular | 2.3.1.179 | MetaCyc_GI8V_1596_MONOMER | -
MNXR64079_i | H(+) + a cis,cis-delta17,29-3-oxo-C48:2-[acp] + NADPH ⇌ a cis,cis-delta17,29-3-hydroxyC48:2-[acp] + NADP(+) | intracellular | 1.1.1.100 | MetaCyc_GI8V_1594_MONOMER or MetaCyc_GI8V_2137_MONOMER | -
RXN-14050 | 1-pyrroline-3-hydroxy-5-carboxylate + NADP(+) + 2 H2O ⇌ NADPH + H(+) + 4-hydroxy-L-glutamate: C5H8NO5 | intracellular | - | MetaCyc_GI8V_862_MONOMER | -
MNXR56195_i: magnesium-protoporphyrin IX monomethyl ester (oxidative) cyclase | 5 H2O + 3 NADP(+) + divinyl protochlorophyllide a ⇌ 3 H(+) + 3 dioxygen + 3 NADPH + magnesium-protoporphyrin IX 13-monomethyl ester | intracellular | 1.14.13.81 | MetaCyc_GI8V_1936_MONOMER | -
MNXR52397_i | H2O + NADPH + magnesium-protoporphyrin IX 13-monomethyl ester ⇌ 3 H(+) + NADP(+) + 131-hydroxy-magnesium-protoporphyrin IX 13-monomethyl ester | intracellular | 1.14.13.- | MetaCyc_GI8V_2573_MONOMER | -
MNXR37827_i | 3 H(+) + NADP(+) + 131-oxo-magnesium-protoporphyrin IX 13-monomethyl ester ⇌ NADPH + 131-hydroxy-magnesium-protoporphyrin IX 13-monomethyl ester | intracellular | 1.14.13.- | MetaCyc_GI8V_2573_MONOMER | -
MNXR62989_i | H(+) + NADPH + 3-oxo-docosapentaenoyl-CoA ⇌ NADP(+) + 3-hydroxy-docosapentaenoyl-CoA | intracellular | 1.1.1.100 | MetaCyc_GI8V_1594_MONOMER or MetaCyc_GI8V_2137_MONOMER | -
MNXR23861_i | H(+) + NADPH + an acetoacetyl-[acp] ⇌ NADP(+) + a (R)-3-hydroxybutanoyl-[acp] | intracellular | 1.1.1.100 | MetaCyc_GI8V_1594_MONOMER or MetaCyc_GI8V_2137_MONOMER | -
MNXR20006_i | H2O + a crotonyl-[acp] ⇌ a (R)-3-hydroxybutanoyl-[acp] | intracellular | 4.2.1.59 | - | -
MNXR7442_i: protein-dithiol:NADP+ oxidoreductase | H(+) + [protein]-disulfide + NADPH ⇌ [protein]-dithiol + NADP(+) | intracellular | 1.8.1.8 | MetaCyc_GI8V_3257_MONOMER | -
MNXR3146_i | H(+) + (S)-2-hydroxy-2-ethyl-3-oxobutanoate + NADPH ⇌ (2R,3R)-2,3-dihydroxy-3-methylpentanoate + NADP(+) | intracellular | 1.1.1.86 | MetaCyc_GI8V_2934_MONOMER | -
MNXR62733_i | H(+) + NADPH + 3-oxo-eicosatrienoyl-CoA ⇌ NADP(+) + 3-hydroxy-eicosatrienoyl-CoA | intracellular | 1.1.1.100 | MetaCyc_GI8V_1594_MONOMER or MetaCyc_GI8V_2137_MONOMER | -
RXN-13774 | 5-dehydro-L-gluconate: C6H9O7 + NADPH + H(+) ⇌ D-idonate: C6H11O7 + NADP(+) | intracellular | - | - | -
MNXR64086_i | H(+) + a cis-delta17-3-oxo-C36:1-[acp] + NADPH ⇌ a cis-delta17-3-hydroxyC36:1-[acp] + NADP(+) | intracellular | 1.1.1.100 | MetaCyc_GI8V_1594_MONOMER or MetaCyc_GI8V_2137_MONOMER | -
MNXR23456_i | H(+) + tetrahydrogeranylgeranyl-bacteriochlorophyll a + NADPH ⇌ bacteriochlorophyll a + NADP(+) | intracellular | - | MetaCyc_GI8V_1921_MONOMER | -
MNXR23455_i | H(+) + dihydrogeranylgeranyl-bacteriochlorophyll a + NADPH ⇌ tetrahydrogeranylgeranyl-bacteriochlorophyll a + NADP(+) | intracellular | - | MetaCyc_GI8V_1921_MONOMER | -
MNXR24381_i | a (1'-hydroxy-3',5'-dioxo-2'-(3''-oxobutanoyl)cyclohexyl)-3,5-dioxohexanethioate-[PKS-acp] + NADPH ⇌ a (1',5'-dihydroxy-3'-oxo-2'-(3''-oxobutanoyl)cyclohexyl)-3,5-dioxohexanethioate-[PKS-acp] + NADP(+) | intracellular | 1.3.1.- | MetaCyc_GI8V_1373_MONOMER or MetaCyc_GI8V_1526_MONOMER or MetaCyc_GI8V_1649_MONOMER or MetaCyc_GI8V_2238_MONOMER or MetaCyc_GI8V_3036_MONOMER or MetaCyc_GI8V_3159_MONOMER or MetaCyc_GI8V_3222_MONOMER | -
MNXR23864_i | H(+) + NADPH + a 3-oxo-hexanoyl-[acp] ⇌ an (R)-3-hydroxyhexanoyl-[acp] + NADP(+) | intracellular | 1.1.1.100 | MetaCyc_GI8V_1594_MONOMER or MetaCyc_GI8V_2137_MONOMER | -
MNXR23865_i | H2O + a trans hex-2-enoyl-[acp] ⇌ an (R)-3-hydroxyhexanoyl-[acp] | intracellular | 4.2.1.59 | - | -
MNXR23454_i | H(+) + geranylgeranyl-bacteriochlorophyll a + NADPH ⇌ dihydrogeranylgeranyl-bacteriochlorophyll a + NADP(+) | intracellular | - | MetaCyc_GI8V_1921_MONOMER | -
MNXR20969_i | H(+) + a 3-oxo-cis-Δ9-hexadecenoyl-[acp] + NADPH ⇌ a 3R-hydroxy cis Δ9-hexadecenoyl-[acp] + NADP(+) | intracellular | 1.1.1.100 | MetaCyc_GI8V_1594_MONOMER or MetaCyc_GI8V_2137_MONOMER | -
MNXR20970_i | a 3R-hydroxy cis Δ9-hexadecenoyl-[acp] ⇌ a trans-Δ3-cis-Δ9-hexadecenoyl-[acp] + H2O | intracellular | 4.2.1.59 | - | -
MNXR20971_i | H(+) + a trans-Δ3-cis-Δ9-hexadecenoyl-[acp] + NADPH ⇌ NADP(+) + a palmitoleoyl-[acp] | intracellular | 1.3.1.10 | - | -
MNXR37888_i | H2O + a palmitoleoyl-[acp] ⇌ H(+) + holo-[acyl-carrier protein] + palmitoleate | intracellular | 3.1.2.14 | - | -
MNXR38095_i | UDP-N-acetyl-alpha-D-glucosamine(2-) + an (3R)-3-hydroxymyristoyl-[acp] ⇌ UDP-3-O-[(3R)-3-hydroxytetradecanoyl]-N-acetyl-alpha-D-glucosamine + holo-[acyl-carrier protein] | intracellular | 2.3.1.129 | MetaCyc_GI8V_2815_MONOMER | -
MNXR37479_i | intracellular S0 + holo-[acyl-carrier protein] ⇌ a perthiol + intracellular S0 | intracellular | - | - | -
MNXR37480_i | a DsrEFH complex + a perthiol ⇌ [DsrEFH complex] persulfide + holo-[acyl-carrier protein] | intracellular | - | - | -
MNXR21810_i | a DsrEFH complex + [DsrC] persulfide ⇌ [DsrEFH complex] persulfide + a DsrC sulfur carrier protein | intracellular | - | - | -
MNXR21792_i | a DsrC protein with an intramolecular disulfide bond ⇌ a DsrC sulfur carrier protein | intracellular | - | - | -
MNXR64048_i | a cis,cis-delta5,23-C42:2-[acp] + a malonyl-[acp] ⇌ a cis,cis-delta7,25-3-oxo-C44:2-[acp] + CO(2) + holo-[acyl-carrier protein] | intracellular | 2.3.1.179 | MetaCyc_GI8V_1596_MONOMER | -
MNXR64056_i | H(+) + a cis,cis-delta7,25-3-oxo-C44:2-[acp] + NADPH ⇌ a cis,cis-delta7,25-3-hydroxyC44:2-[acp] + NADP(+) | intracellular | 1.1.1.100 | MetaCyc_GI8V_1594_MONOMER or MetaCyc_GI8V_2137_MONOMER | -
MNXR62742_i | H(+) + NADPH + a 3-oxo-docosapentaenoyl [acp] ⇌ NADP(+) + 3R-hydroxy-docosapentaenoyl [acp] | intracellular | 1.1.1.100 | MetaCyc_GI8V_1594_MONOMER or MetaCyc_GI8V_2137_MONOMER | -
MNXR20718_i | an oxidized nitroaromatic compound + NADPH ⇌ a reduced nitroaromatic compound + NADP(+) | intracellular | 1.-.-.- | MetaCyc_GI8V_1850_MONOMER | -
MNXR32099_i | H(+) + NADPH + precorrin-6A ⇌ NADP(+) + precorrin-6B | intracellular | 1.3.1.54 | MetaCyc_GI8V_3563_MONOMER | -
MNXR64080_i | H(+) + a cis-delta5-3-oxo-C24:1-[acp] + NADPH ⇌ a cis-delta5-3-hydroxyC24:1-[acp] + NADP(+) | intracellular | 1.1.1.100 | MetaCyc_GI8V_1594_MONOMER or MetaCyc_GI8V_2137_MONOMER | -
MNXR23932_i | H(+) + a 3-oxo-stearoyl-[acp] + NADPH ⇌ a (R)-3-hydroxystearoyl-[acp] + NADP(+) | intracellular | 1.1.1.100 | MetaCyc_GI8V_1594_MONOMER or MetaCyc_GI8V_2137_MONOMER | -
MNXR64017_i | H(+) + a cis,cis-delta15,33-3-oxo-C52:2-[acp] + NADPH ⇌ a cis,cis-delta15,33-3-hydroxy C52:2-[acp] + NADP(+) | intracellular | 1.1.1.100 | MetaCyc_GI8V_1594_MONOMER or MetaCyc_GI8V_2137_MONOMER | -
MNXR3850_i: nitric oxide, NADPH2:oxygen oxidoreductase | H(+) + 2 nitrate + NADP(+) ⇌ 2 nitric oxide + 2 dioxygen + NADPH | intracellular | 1.14.12.17 | MetaCyc_GI8V_1228_MONOMER | -
RXN-13836 | a 7-hydroxy-long-chain acyl-[acp]: + a reduced flavodoxin + dioxygen ⇌ a 7,8-dihydroxy-long-chain acyl-[acp]: + an oxidized flavodoxin + H2O | intracellular | - | - | -
RXN-13835 | acyl-[acyl-carrier protein] + a reduced flavodoxin + dioxygen ⇌ a 7-hydroxy-long-chain acyl-[acp]: + an oxidized flavodoxin + H2O | intracellular | - | - | -
MNXR24365_i | H2O + dATP + an oxidized flavodoxin ⇌ ATP + a reduced flavodoxin | intracellular | - | - | -
MNXR20356_i | H(+) + an oxidized flavodoxin + NADPH ⇌ a reduced flavodoxin + NADP(+) | intracellular | 1.18.1.2 | MetaCyc_GI8V_1303_MONOMER or MetaCyc_GI8V_1519_MONOMER | -
MNXR23894_i | H(+) + a cis-vaccen-2-enoyl-[acp] + NADPH ⇌ a cis-vaccenoyl-[acp] + NADP(+) | intracellular | - | - | -
MNXR37890_i | H(+) + cis-vaccenate + holo-[acyl-carrier protein] ⇌ a cis-vaccenoyl-[acp] + H2O | intracellular | 3.1.2.14 | - | -
MNXR64024_i | H(+) + a cis,cis-delta5,23-3-oxo-C42:2-[acp] + NADPH ⇌ a cis,cis-delta5,23-3-hydroxyC42:2-[acp] + NADP(+) | intracellular | 1.1.1.100 | MetaCyc_GI8V_1594_MONOMER or MetaCyc_GI8V_2137_MONOMER | -
MNXR24442_i | NADPH + a 3-oxo-behenoyl-[acp] ⇌ NADP(+) + a (R)-3-hydroxybehenoyl-[acp] | intracellular | 1.1.1.100 | MetaCyc_GI8V_1594_MONOMER or MetaCyc_GI8V_2137_MONOMER | -
MNXR5632_i | H(+) + oxalatosuccinate(3-) + NADPH ⇌ D-threo-isocitrate(3-) + NADP(+) | intracellular | 1.1.1.-, 1.1.1.42 | MetaCyc_GI8V_648_MONOMER or MetaCyc_GI8V_2313_MONOMER | -
MNXR3074_i | D-threo-isocitrate(3-) ⇌ succinate(2-) + glyoxylate | intracellular | 4.1.3.1 | MetaCyc_GI8V_811_MONOMER or MetaCyc_GI8V_1568_MONOMER | -
MNXR8030_i: N-ethylglycine:oxygen oxidoreductase (deaminating) | H2O + N-ethylglycine zwitterion + dioxygen ⇌ hydrogen peroxide + glyoxylate + ethylamine | intracellular | 1.4.3.19 | MetaCyc_GI8V_935_MONOMER | -
MNXR8029_i: sarcosine:oxygen oxidoreductase (deaminating) | H2O + sarcosine + dioxygen ⇌ hydrogen peroxide + methylammonium + glyoxylate | intracellular | 1.4.3.19 | MetaCyc_GI8V_935_MONOMER | -
MNXR62931_i | H(+) + 2-iminoacetate + H2O ⇌ NH4(+) + glyoxylate | intracellular | 1.4.3.19 | - | -
MNXR22522_i | 2 H2O + acetyl-CoA(4-) ⇌ 5 H(+) + CoA + glyoxylate | intracellular | - | - | -
MNXR61902_i | H2O + a [protein]-L-glutamine ⇌ NH4(+) + peptidyl-glutamate | intracellular | 3.5.1.44 | MetaCyc_GI8V_3093_MONOMER | -
MNXR62022_i | methanol + peptidyl-glutamate ⇌ a protein-L-glutamate--O5-methyl-ester + H2O | intracellular | 3.1.1.61 | MetaCyc_GI8V_3091_MONOMER | -
MNXR61903_i | S-adenosyl-L-methionine + peptidyl-glutamate ⇌ a protein-L-glutamate--O5-methyl-ester + S-adenosyl-L-homocysteine | intracellular | 2.1.1.80 | MetaCyc_GI8V_3090_MONOMER | -